Fatty acid oxidation in Staphylococcus aureus M1199
Subsystem of AGORA2 Staphylococcus aureus M1199, a genome-scale metabolic model of Staphylococcus aureus M1199, version 2.01. It holds 9 reactions and 8 genes.

1. acetyl-CoA C-acyltransferase (butanoyl-CoA) (r), EC 2.3.1.16
   Acetyl-CoA + Butanoyl-CoA <=> 3-Oxohexanoyl-CoA + CoA  (cytosol)
   Genes: (U75_RS11385 or U75_RS12445 or U75_RS10790) or (U75_RS12445 or U75_RS11385)
   MetaNetX MNXR343

2. acetyl-CoA C-acyltransferase (hexanoyl-CoA) (r), EC 2.3.1.16
   Acetyl-CoA + Hexanoyl-CoA (n-C6:0CoA) <=> 3-Oxooctanoyl-CoA + CoA  (cytosol)
   Genes: U75_RS11385 or U75_RS10790 or U75_RS12445
   MetaNetX MNXR344

3. acetyl-CoA C-acyltransferase (octanoyl-CoA) (r), EC 2.3.1.16
   Acetyl-CoA + Octanoyl-CoA (n-C8:0CoA) <=> 3-Oxodecanoyl-CoA + CoA  (cytosol)
   Genes: U75_RS10790 or U75_RS12445 or U75_RS11385
   MetaNetX MNXR345

4. acetyl-CoA C-acyltransferase (decanoyl-CoA) (r), EC 2.3.1.16
   Acetyl-CoA + Decanoyl-CoA (n-C10:0CoA) <=> 3-Oxododecanoyl-CoA + CoA  (cytosol)
   Genes: U75_RS10790 or U75_RS12445 or U75_RS11385
   MetaNetX MNXR346

5. acetyl-CoA C-acyltransferase (dodecanoyl-CoA) (r), EC 2.3.1.16
   Acetyl-CoA + Dodecanoyl-CoA (n-C12:0CoA) <=> 3-Oxotetradecanoyl-CoA + CoA  (cytosol)
   Genes: U75_RS11385 or U75_RS12445 or U75_RS10790
   MetaNetX MNXR347

6. acetyl-CoA C-acyltransferase (tetradecanoyl-CoA) (r), EC 2.3.1.16
   Acetyl-CoA + Tetradecanoyl-CoA (n-C14:0CoA) <=> 3-oxopalmitoyl-CoA(4-) + CoA  (cytosol)
   Genes: U75_RS12445 or U75_RS10790 or U75_RS11385
   MetaNetX MNXR348

7. Acetyl Coenzyme A Carboxylase, EC 6.4.1.2
   Acetyl-CoA + ATP + Bicarbonate => ADP + H+ + Malonyl-CoA + phosphate  (cytosol)
   Genes: U75_RS17555 or U75_RS17560
   Rhea 11311; KEGG R00742; MetaNetX MNXR95219

8. Malonyl Coenzyme A-Acp Transacylase, EC 2.3.1.85
   acyl carrier protein + Malonyl-CoA <=> CoA + Malonyl-[acyl-carrier protein]  (cytosol)
   Genes: U75_RS15690
   MetaNetX MNXR35619

9. Acetyl Coenzyme A Acp Transacylase, EC 2.3.1.38
   acyl carrier protein + Acetyl-CoA <=> Acetyl-ACP + CoA  (cytosol)
   Genes: U75_RS14385 and U75_RS14380
   MetaNetX MNXR35617